Xenobiotics metabolism in Actinobacillus pleuropneumoniae serovar 2 str S1536
Subsystem of AGORA2 Actinobacillus pleuropneumoniae serovar 2 str S1536, a genome-scale metabolic model of Actinobacillus pleuropneumoniae serovar 2 str S1536, version 2.01. It holds 25 reactions and 24 genes.

- Aldophosphamide + proton + Nicotinamide adenine dinucleotide - reduced <=> Alcophosphamide + Nicotinamide adenine dinucleotide in the cytosol. alcophosphamide:NAD+ oxidoreductase, encoded by APPSER2_RS04790 or APPSER2_RS09855.
- Water + Nicotinamide adenine dinucleotide + o-Formylbenzoic acid <=> 2 proton + Nicotinamide adenine dinucleotide - reduced + Phthalate in the cytosol. 2-carboxybenzaldehyde dehydrogenase, encoded by APPSER2_RS05930 or APPSER2_RS10320 or WP_005619186.1 or asd.
- Acetyl-CoA + Chloramphenicol <=> Chloramphenicol 3-acetate + Coenzyme A in the cytosol. Acetyl-CoA:chloramphenicol O3-acetyltransferase, encoded by APPSER2_RS02120 or WP_005619029.1.
- cis-3-Chloro-2-propene-1-ol + Nicotinamide adenine dinucleotide <=> cis-3-Chloroallyl aldehyde + proton + Nicotinamide adenine dinucleotide - reduced in the cytosol. cis-3-Chloro-2-propene-1-ol:NAD+ oxidoreductase, encoded by APPSER2_RS04790 or APPSER2_RS09855.
- Dichloromethane + Water <=> 2 Hydrochloric Acid + formaldehyde in the cytosol. Dichloromethane chloride-lyase (chloride-hydrolysing), encoded by APPSER2_RS04070 or APPSER2_RS05215 or WP_005601526.1.
- formaldehyde + Mycothiol + Nicotinamide adenine dinucleotide <=> proton + Nicotinamide adenine dinucleotide - reduced + S-Formylmycothiol in the cytosol. formaldehyde:NAD+ oxidoreductase (mycothiol-formylating), encoded by APPSER2_RS05930 or APPSER2_RS10320 or WP_005619186.1 or asd.
- 5-Deoxy-5-fluorocytidine + Water + proton <=> 5-Deoxy-5-fluorouridine + Ammonium in the cytosol. 5-deoxy-5-fluorocytidine aminohydrolase, encoded by APPSER2_RS04240.
- Fluoroacetaldehyde + L-threonine <=> 4-Fluoro-L-threonine + Acetaldehyde in the cytosol. fluoroacetaldehyde:L-threonine aldehydetransferase, encoded by WP_005600891.1.
- 5-Fluorouridine + ATP <=> 5-Fluorouridine monophosphate + ADP in the cytosol. ATP:5-fluorouridine 5-phosphotransferase, encoded by APPSER2_RS08375 or WP_005602466.1.
- 5-Fluorouracil + proton + 5-Phospho-alpha-D-ribose 1-diphosphate <=> 5-Fluorouridine monophosphate + Diphosphate in the cytosol. 5-fluorouridine monophosphate:diphosphate phospho-alpha-D-ribosyl-transferase, encoded by WP_005600519.1 or APPSER2_RS02030.
- Chloral Hydrate + proton + Nicotinamide adenine dinucleotide - reduced => Trichloroethanol + Water + Nicotinamide adenine dinucleotide in the cytosol. Trichloroethanol:NAD+ Oxidoreductase (EC 1.1.1.1), encoded by APPSER2_RS04790 or APPSER2_RS09855.
- 2-Hydroxy-4-hydroxymethyl-benzaldehyde + Water + Nicotinamide adenine dinucleotide <=> 4-Hydroxymethylsalicylate + 2 proton + Nicotinamide adenine dinucleotide - reduced in the cytosol. 4-Hydroxymethylsalicylaldehyde: NAD+ Oxidoreductase, encoded by APPSER2_RS10320 or APPSER2_RS05930 or asd or WP_005619186.1.
- 1-Hydroxy-2-naphthaldehyde + Water + Nicotinamide adenine dinucleotide <=> 1-Hydroxy-2-naphthoate + 2 proton + Nicotinamide adenine dinucleotide - reduced in the cytosol. 1-Hydroxy-2-naphthaldehyde: NAD+ Oxidoreductase, encoded by asd or WP_005619186.1 or APPSER2_RS10320 or APPSER2_RS05930.
- 6-Oxo-2-hydroxycyclohexane-1-carboxyl-CoA + Water <=> 3-Hydroxypimelyl-CoA + proton in the cytosol. 2-hydroxy-6-oxocyclohexane-1-carbonyl-CoA hydrolase (decyclizing), encoded by WP_005601712.1 or APPSER2_RS05840.
- 4-Hydroxy-5-phenyltetrahydro-1,3-oxazin-2-one + Nicotinamide adenine dinucleotide <=> 5-Phenyl-1,3-oxazinane-2,4-dione + proton + Nicotinamide adenine dinucleotide - reduced in the cytosol. 4-hydroxy-5-phenyltetrahydro-1,3-oxazin-2-one:NAD+ oxidoreductase, encoded by APPSER2_RS04790 or APPSER2_RS09855.
- 3-Isopropylbut-3-enoyl-CoA + Water <=> 3-Isopropylbut-3-enoic acid + Coenzyme A + 2 proton in the cytosol. 3-Isopropylbut-3-enoyl-CoA thioesterase, encoded by WP_005601712.1 or APPSER2_RS05840.
- 2-Oxocyclohexane-1-carbonyl-CoA + Water <=> 2 proton + Pimeloyl-CoA in the cytosol. 2-Ketocyclohexane-1-carboxyl-CoA Hydrolase, encoded by APPSER2_RS05840 or WP_005601712.1.
- ATP + Deoxy-5-methylcytidylate <=> 5-Methyldeoxycytidine diphosphate + ADP in the cytosol. ATP:5-methyldeoxycytidine-5-phosphate phosphotransferase, encoded by pyrH.
- Water + 2-Hydroxy-3-methylbenzaldehyde + Nicotinamide adenine dinucleotide <=> 3-Methylsalicylate + 2 proton + Nicotinamide adenine dinucleotide - reduced in the cytosol. 3-Methylsalicylaldehyde: NAD+ Oxidoreductase, encoded by APPSER2_RS05930 or APPSER2_RS10320 or WP_005619186.1 or asd.
- 1-Naphthaldehyde + Water + Nicotinamide adenine dinucleotide <=> alpha-Naphthoic acid + 2 proton + Nicotinamide adenine dinucleotide - reduced in the cytosol. 1-Naphthaldehyde: NAD+ Oxidoreductase, encoded by WP_005619186.1 or asd or APPSER2_RS05930 or APPSER2_RS10320.
- 2-Naphthaldehyde + Water + Nicotinamide adenine dinucleotide <=> beta-Naphthoic acid + 2 proton + Nicotinamide adenine dinucleotide - reduced in the cytosol. 2-Naphthaldehyde: NAD+ Oxidoreductase, encoded by WP_005619186.1 or asd or APPSER2_RS05930 or APPSER2_RS10320.
- 2-Phenyl-1,3-propanediol monocarbamate + Nicotinamide adenine dinucleotide <=> 3-Carbamoyl-2-phenylpropionaldehyde + proton + Nicotinamide adenine dinucleotide - reduced in the cytosol. 2-phenyl-1,3-propanediol monocarbamate:NAD+ oxidoreductase, encoded by APPSER2_RS04790 or APPSER2_RS09855.
- Nicotinamide adenine dinucleotide + trans-3-Chloro-2-propene-1-ol <=> proton + Nicotinamide adenine dinucleotide - reduced + trans-3-Chloroallyl aldehyde in the cytosol. trans-3-Chloro-2-propene-1-ol:NAD+ oxidoreductase, encoded by APPSER2_RS09855 or APPSER2_RS04790.
- 6-Thioinosine 5-monophosphate + Water + Nicotinamide adenine dinucleotide <=> 6-Thioxanthine 5-monophosphate + proton + Nicotinamide adenine dinucleotide - reduced in the cytosol. 6-thioinosine 5-monophosphate:NAD+ oxidoreductase, encoded by WP_005618886.1.
- ATP + Viomycin <=> ADP + proton + O-Phosphoviomycin in the cytosol. ATP:viomycin O-phosphotransferase, encoded by DRF63_RS04090 or folA or APPSER2_RS03560.

Genes: APPSER2_RS04790, APPSER2_RS09855, APPSER2_RS05930, APPSER2_RS10320, WP_005619186.1, asd, APPSER2_RS02120, WP_005619029.1, APPSER2_RS04070, APPSER2_RS05215, WP_005601526.1, APPSER2_RS04240, WP_005600891.1, APPSER2_RS08375, WP_005602466.1, WP_005600519.1, APPSER2_RS02030, WP_005601712.1, APPSER2_RS05840, pyrH, WP_005618886.1, DRF63_RS04090, folA, APPSER2_RS03560